# Biotin metabolism - Magnetospirillum gryphiswaldense MSR-1 v2
KEGG pathway mgy00780
Organism: Magnetospirillum gryphiswaldense MSR-1 v2 (Prokaryotes > Bacteria > Alphaproteobacteria > Magnetospirillum)
The steps and any description are KEGG's general ones. This genome's genes are matched to them by orthology.
Only part of this genome's gene assignments is listed here.
Class: Metabolism > Metabolism of cofactors and vitamins

Pimeloyl-ACP biosynthesis, BioC-BioH pathway, malonyl-ACP => pimeloyl-ACP (module M00572, complete in this genome):
1. Malonyl-[acyl-carrier protein] => Malonyl-[acp] methyl ester. Reaction R09543.
2. Malonyl-[acp] methyl ester => 3-Ketoglutaryl-[acp] methyl ester. Reaction R10115.
3. 3-Ketoglutaryl-[acp] methyl ester => 3-Hydroxyglutaryl-[acp] methyl ester. 3-Ketoglutaryl-[acp] methyl ester + NADPH + H+ <=> 3-Hydroxyglutaryl-[acp] methyl ester + NADP+ (R10116, EC 1.1.1.100). Catalysed by 3-oxoacyl-[acyl-carrier protein] reductase: fabG (MGMSRv2__1484), fabG (MGMSRv2__4207).
4. 3-Hydroxyglutaryl-[acp] methyl ester => Enoylglutaryl-[acp] methyl ester. 3-Hydroxyglutaryl-[acp] methyl ester <=> Enoylglutaryl-[acp] methyl ester + H2O (R10117, EC 4.2.1.59). Catalysed by 3-hydroxyacyl-[acyl-carrier-protein] dehydratase: fabZ (MGMSRv2__1196).
5. Enoylglutaryl-[acp] methyl ester => Glutaryl-[acp] methyl ester. Enoylglutaryl-[acp] methyl ester + NADPH + H+ <=> Glutaryl-[acp] methyl ester + NADP+ (R10118, EC 1.3.1.10). Catalysed by enoyl-[acyl-carrier protein] reductase I: fabI (MGMSRv2__3561), fabI (MGMSRv2__4241).
6. Glutaryl-[acp] methyl ester => 3-Ketopimeloyl-[acp] methyl ester. Reaction R10119.
7. 3-Ketopimeloyl-[acp] methyl ester => 3-Hydroxypimeloyl-[acp] methyl ester. 3-Ketopimeloyl-[acp] methyl ester + NADPH + H+ <=> 3-Hydroxypimeloyl-[acp] methyl ester + NADP+ (R10120, EC 1.1.1.100). Catalysed by 3-oxoacyl-[acyl-carrier protein] reductase: fabG.
8. 3-Hydroxypimeloyl-[acp] methyl ester => Enoylpimeloyl-[acp] methyl ester. 3-Hydroxypimeloyl-[acp] methyl ester <=> Enoylpimeloyl-[acp] methyl ester + H2O (R10121, EC 4.2.1.59). Catalysed by 3-hydroxyacyl-[acyl-carrier-protein] dehydratase: fabZ.
9. Enoylpimeloyl-[acp] methyl ester => Pimeloyl-[acyl-carrier protein] methyl ester. Enoylpimeloyl-[acp] methyl ester + NADPH + H+ <=> Pimeloyl-[acyl-carrier protein] methyl ester + NADP+ (R10122, EC 1.3.1.10). Catalysed by enoyl-[acyl-carrier protein] reductase I: fabI.
10. Pimeloyl-[acyl-carrier protein] methyl ester => Pimeloyl-[acyl-carrier protein]. Reaction R09725.

Biotin biosynthesis, pimeloyl-ACP/CoA => biotin (module M00123, complete in this genome):
1. Pimeloyl-[acyl-carrier protein] => 8-Amino-7-oxononanoate. Pimeloyl-[acyl-carrier protein] + L-Alanine <=> 8-Amino-7-oxononanoate + Acyl-carrier protein + CO2 (R10124, EC 2.3.1.47). Catalysed by 8-amino-7-oxononanoate synthase: MGMSRv2__0931.
2. New starting compound: Pimeloyl-CoA => 8-Amino-7-oxononanoate. Pimeloyl-CoA + L-Alanine <=> 8-Amino-7-oxononanoate + CoA + CO2 (R03210, EC 2.3.1.47). Catalysed by 8-amino-7-oxononanoate synthase: MGMSRv2__0931.
3. 8-Amino-7-oxononanoate => 7,8-Diaminononanoate. S-Adenosyl-L-methionine + 8-Amino-7-oxononanoate <=> S-Adenosyl-4-methylthio-2-oxobutanoate + 7,8-Diaminononanoate (R03231, EC 2.6.1.62). Catalysed by adenosylmethionine---8-amino-7-oxononanoate aminotransferase: bioA (MGMSRv2__0927).
4. 7,8-Diaminononanoate => Dethiobiotin. ATP + 7,8-Diaminononanoate + CO2 <=> ADP + Orthophosphate + Dethiobiotin (R03182, EC 6.3.3.3). Catalysed by dethiobiotin synthetase: bioD (MGMSRv2__0928).
5. Dethiobiotin => Biotin. Dethiobiotin + Sulfur donor + 2 S-Adenosyl-L-methionine + 2 e- + 2 H+ <=> Biotin + 2 L-Methionine + 2 5'-Deoxyadenosine (R01078, EC 2.8.1.6). Catalysed by biotin synthase: bioB (MGMSRv2__0933).

Further reactions:
* 8-Amino-7-(carboxyamino)nonanoate => Dethiobiotin. 8-Amino-7-(carboxyamino)nonanoate + ATP <=> Dethiobiotin + ADP + Orthophosphate (R12934, EC 6.3.3.3). Catalysed by dethiobiotin synthetase: bioD.

Modules complete in this genome:
* Biotin biosynthesis, pimeloyl-ACP/CoA => biotin (M00123)
* Pimeloyl-ACP biosynthesis, BioC-BioH pathway, malonyl-ACP => pimeloyl-ACP (M00572)
